One subsystem of Pseudomonas_aeruginosa_RMI_SEED_model (liaochen1988/Source_code_for_Pseudomonas_Metabolomics_Paper), a genome-scale metabolic model of Pseudomonas aeruginosa: 10 reactions and 13 genes.
The model file names no subsystems; reactions are grouped by the subsystem or pathway that their identifiers have in BiGG, VMH, KEGG or MetaCyc, so a group may be only a fragment of its pathway.

- ATP + D-fructose-1-phosphate <=> ADP + H+ + D-fructose-1,6-bisphosphate in the cytosol_0. ATP:D-fructose-1-phosphate 6-phosphotransferase (EC 2.7.1.56), encoded by unknown gene and fig|287.6626.peg.1579.
- ATP + L-Fucose <=> ADP + H+ + L-Fucose 1-phosphate in the cytosol_0. ATP:6-deoxy-L-galactose 1-phosphotransferase (EC 2.7.1.52), encoded by fig|287.6626.peg.1579.
- D-fructose-1-phosphate <=> Glycerone-phosphate + D-Glyceraldehyde in the cytosol_0. D-Fructose 1-phosphate D-glyceraldehyde-3-phosphate-lyase (EC 4.1.2.13), encoded by fig|287.6626.peg.590.
- L-Rhamnulose 1-phosphate <=> Glycerone-phosphate + L-Lactaldehyde in the cytosol_0. L-Rhamnulose-1-phosphate lactaldehyde-lyase (EC 4.1.2.19), encoded by fig|287.6626.peg.1518.
- ATP + D-Glyceraldehyde <=> ADP + H+ + Glyceraldehyde3-phosphate in the cytosol_0. ATP:D-glyceraldehyde 3-phosphotransferase (EC 2.7.1.28), encoded by fig|287.6626.peg.5047.
- NAD + D-Mannitol <=> NADH + H+ + D-Fructose in the cytosol_0. D-Mannitol:NAD+ 2-oxidoreductase (EC 1.1.1.11, 1.1.1.124, 1.1.1.138), encoded by fig|287.6626.peg.3057.
- D-mannose-6-phosphate <=> D-Mannose1-phosphate in the cytosol_0. D-Mannose 6-phosphate 1,6-phosphomutase (EC 5.4.2.8), encoded by fig|287.6626.peg.2235 or fig|287.6626.peg.6244.
- GTP + D-Mannose1-phosphate <=> PPi + GDP-mannose in the cytosol_0. GTP:alpha-D-mannose-1-phosphate guanylyltransferase (EC 2.7.7.13), encoded by (fig|287.6626.peg.1589 or fig|287.6626.peg.6380 or fig|287.6626.peg.3172) or (fig|287.6626.peg.6380 or fig|287.6626.peg.3172 or fig|287.6626.peg.1589).
- GDP-mannose => H2O + GDP-4-dehydro-D-rhamnose in the cytosol_0. GDP mannose 4 6 hydro lyase GDP 4 dehydro 6 deoxy D mannose forming (EC 4.2.1.47), encoded by fig|287.6626.peg.6381 or fig|287.6626.peg.6382.
- H2O + 2 NAD + GDP-mannose <=> 2 NADH + 3 H+ + GDP-D-mannuronate in the cytosol_0. GDP-D-mannose:NAD+ 6-oxidoreductase (EC 1.1.1.132), encoded by fig|287.6626.peg.1600 or fig|287.6626.peg.1600.

Subsystem: Fructose and mannose metabolism